Lactobacillus plantarum strain CRL 1506 (Tjmoutinho/Lactobacillus): Aminobenzoate degradation
Organism: Lactiplantibacillus plantarum
3 reactions and 2 genes.
The model file names no subsystems; reactions are grouped by the subsystem or pathway that their identifiers have in BiGG, VMH, KEGG or MetaCyc, so a group may be only a fragment of its pathway.

- H2O + Benzamide => NH3 + Benzoate in the cytosol. Acylamide aminohydrolase (EC 3.5.1.4), encoded by 1590_._167_._peg_._20.
- H2O + DNTP <=> H+ + PNP + DETP in the cytosol. rxn03721 (EC 3.1.8.1), encoded by 1590_._167_._peg_._1229.
- H2O + Paraoxon <=> H+ + PNP + Diethylphosphoric acid in the cytosol. rxn03837 (EC 3.1.8.1), encoded by 1590_._167_._peg_._1229.